AGORA2 Cutibacterium acnes HL027PA1: Pyrimidine catabolism
Organism: Cutibacterium acnes HL027PA1
16 reactions and 17 genes.

reaction | equation | compartment | EC | gene rule | PMID
ATP:2-deoxy-5-hydroxymethylcytidine-5-diphosphate phosphotransferase | 2-Deoxy-5-hydroxymethylcytidine-5-diphosphate + ATP <-> 2-Deoxy-5-hydroxymethylcytidine-5-triphosphate + ADP | cytosol | - | WP_002515614.1 | -
dCMP deaminase irreversible | dCMP + H2O + H+ -> dUMP + Ammonium | cytosol | - | HMPREF9609_RS07945 | -
5-Nucleotidase (dUMP) | dUMP + H2O -> Deoxyuridine + phosphate | cytosol | 3.1.3.5, 3.1.3.89 | HMPREF9609_RS09480 or HMPREF9609_RS09485 | -
dCTP aminohydrolase (dUMP-forming) | dCTP + 2 H2O -> dUMP + Ammonium + Diphosphate | cytosol | - | HMPREF9609_RS10635 or WP_032505162.1 | -
NAD dependent dihydoorotic acid dehydrogenase | (S)-dihydroorotate + NAD+ -> H+ + NADH + Orotate | cytosol | - | 765111.3.1087_10.peg or 765111.3.1088_11.peg | -
DUTP Diphosphatase | dUTP + H2O -> dUMP + H+ + Diphosphate | cytosol | 3.6.1.-, 3.6.1.23, 3.6.1.9 | (HMPREF9609_RS06095 or WP_002524983.1) or (HMPREF9609_RS08380 or WP_002516473.1) | -
5-Nucleotidase (dCMP) | dCMP + H2O -> Deoxycytidine + phosphate | cytosol | 3.1.3.5, 3.1.3.89 | HMPREF9609_RS09480 or HMPREF9609_RS09485 | -
Deoxycytidine Deaminase | Deoxycytidine + H2O + H+ -> Deoxyuridine + Ammonium | cytosol | 3.5.4.5 | (HMPREF9609_RS10635 or WP_032505162.1) or HMPREF9609_RS10695 | -
5-Nucleotidase (CMP) | CMP + H2O -> Cytidine + phosphate | cytosol | 3.1.3.5, 3.1.3.91 | HMPREF9609_RS09480 or HMPREF9609_RS09485 | -
Cytidine Deaminase | Cytidine + H2O + H+ -> Ammonium + Uridine | cytosol | 3.5.4.5 | (HMPREF9609_RS10635 or WP_032505162.1) or HMPREF9609_RS10695 | -
5-Nucleotidase (dTMP) | dTMP + H2O -> phosphate + Thymidine | cytosol | 3.1.3.35, 3.1.3.5, 3.1.3.89 | HMPREF9609_RS09485 or HMPREF9609_RS09480 | -
Thymidine Phosphorylase | phosphate + Thymidine <-> 2-Deoxy-D-ribose 1-phosphate + Thymine | cytosol | 2.4.2.2, 2.4.2.4 | WP_002516498.1 or HMPREF9609_RS08765 | -
5, 6-Dihydrothymine:NAD+ Oxidoreductase | H+ + NADH + Thymine -> 5,6-dihydrothymine + NAD+ | cytosol | 1.3.1.1 | WP_075260621.1 | -
P1,P4-Bis(5-nucleosyl)-tetraphosphate nucleotidohydrolase | H2O + P1,P4-Bis(5-uridyl) tetraphosphate; UppppU <-> 2 H+ + UMP + UTP | cytosol | 3.6.1.17 | HMPREF9609_RS08725 | -
5-Nucleotidase (UMP) | H2O + UMP -> phosphate + Uridine | cytosol | 3.1.3.5 | HMPREF9609_RS09485 or HMPREF9609_RS09480 | -
5, 6-Dihydrouracil:NAD+ Oxidoreductase | 5,6-dihydrouracil + NAD+ -> H+ + NADH + uracil | cytosol | 1.3.1.1 | WP_075260621.1 | -

Genes: WP_002515614.1, HMPREF9609_RS10635, WP_032505162.1, HMPREF9609_RS10695, HMPREF9609_RS07945, 765111.3.1087_10.peg, 765111.3.1088_11.peg, HMPREF9609_RS06095, WP_002524983.1, HMPREF9609_RS08380, WP_002516473.1, HMPREF9609_RS09480, HMPREF9609_RS09485, WP_002516498.1, HMPREF9609_RS08765, HMPREF9609_RS08725, WP_075260621.1